# Metabolic pathways - Nonlabens dokdonensis (part 4 of 6)
KEGG pathway ndo01100
Organism: Nonlabens dokdonensis (Prokaryotes > Bacteria > Bacteroidota > Nonlabens)
Genes are placed on KEGG's reference pathway by orthology. The organism may not use every step.

[Tyrosine degradation, tyrosine => homogentisate (module M00044, partly present)]
Step 5: 4-Fumarylacetoacetate <=> Acetoacetate + Fumarate. Acetoacetate + Fumarate <=> 4-Fumarylacetoacetate + H2O (R01364, EC 3.7.1.2). Catalysed by fumarylacetoacetase: DDD_2334.

[Pantothenate biosynthesis, valine/L-aspartate => pantothenate (module M00119, partly present)]
Step 1: L-Valine <=> 3-Methyl-2-oxobutanoic acid. L-Valine + 2-Oxoglutarate <=> 3-Methyl-2-oxobutanoic acid + L-Glutamate (R01214, EC 2.6.1.42). Catalysed by branched-chain amino acid aminotransferase: ilvE (DDD_2842), DDD_3342.
Step 2: 3-Methyl-2-oxobutanoic acid <=> 2-Dehydropantoate. 5,10-Methylenetetrahydrofolate + 3-Methyl-2-oxobutanoic acid + H2O <=> Tetrahydrofolate + 2-Dehydropantoate (R01226, EC 2.1.2.11). Catalysed by 3-methyl-2-oxobutanoate hydroxymethyltransferase: DDD_2890.
Step 3: 2-Dehydropantoate <=> (R)-Pantoate. Reaction R02472. No gene is listed for this step.
Step 4: New starting compound: L-Aspartate <=> beta-Alanine. L-Aspartate <=> beta-Alanine + CO2 (R00489, EC 4.1.1.11). Catalysed by aspartate 1-decarboxylase: panD (DDD_1216).
Step 5: (R)-Pantoate + beta-Alanine <=> Pantothenate. ATP + (R)-Pantoate + beta-Alanine <=> AMP + Diphosphate + Pantothenate (R02473, EC 6.3.2.1). Catalysed by pantoate--beta-alanine ligase: panC (DDD_1215).

[C5 isoprenoid biosynthesis, mevalonate pathway (module M00095, partly present)]
Step 1: Acetyl-CoA <=> Acetoacetyl-CoA. Reaction R00238 (atoB, fadA), as in step 28 of module M00087.
Step 2: Acetoacetyl-CoA + Acetyl-CoA <=> (S)-3-Hydroxy-3-methylglutaryl-CoA. Reaction R01978. No gene is listed for this step.
Step 3: (S)-3-Hydroxy-3-methylglutaryl-CoA <=> (R)-Mevalonate. Reaction R02082. No gene is listed for this step.
Step 4: (R)-Mevalonate <=> (R)-5-Phosphomevalonate. ATP + (R)-Mevalonate <=> ADP + (R)-5-Phosphomevalonate (R02245, EC 2.7.1.36). Catalysed by mevalonate kinase: DDD_1964.
Step 5: (R)-5-Phosphomevalonate <=> (R)-5-Diphosphomevalonate. Reaction R03245. No gene is listed for this step.
Step 6: (R)-5-Diphosphomevalonate <=> Isopentenyl diphosphate. ATP + (R)-5-Diphosphomevalonate <=> ADP + Orthophosphate + Isopentenyl diphosphate + CO2 (R01121, EC 4.1.1.33). Catalysed by diphosphomevalonate decarboxylase: mvaD (DDD_1963).
Step 7: Isopentenyl diphosphate <=> Dimethylallyl diphosphate (R01123, EC 5.3.3.2). Catalysed by isopentenyl-diphosphate Delta-isomerase: idi (DDD_2086).

[UDP-MurNAc biosynthesis, Fru-6P => UDP-MurNAc (module M00995, partly present)]
Step 1: D-Fructose 6-phosphate <=> D-Glucosamine 6-phosphate. L-Glutamine + D-Fructose 6-phosphate <=> L-Glutamate + D-Glucosamine 6-phosphate (R00768, EC 2.6.1.16). Catalysed by glutamine---fructose-6-phosphate transaminase (isomerizing): glmS (DDD_1212).
Step 2: D-Glucosamine 6-phosphate <=> alpha-D-Glucosamine 1-phosphate. Reaction R02060. No gene is listed for this step.
Step 3: alpha-D-Glucosamine 1-phosphate <=> N-Acetyl-alpha-D-glucosamine 1-phosphate. Reaction R05332. No gene is listed for this step.
Step 4: N-Acetyl-alpha-D-glucosamine 1-phosphate <=> UDP-N-acetyl-alpha-D-glucosamine. Reaction R00416. No gene is listed for this step.
Step 5: UDP-N-acetyl-alpha-D-glucosamine <=> UDP-N-acetyl-3-(1-carboxyvinyl)-D-glucosamine. Phosphoenolpyruvate + UDP-N-acetyl-alpha-D-glucosamine <=> UDP-N-acetyl-3-(1-carboxyvinyl)-D-glucosamine + Orthophosphate (R00660, EC 2.5.1.7). Catalysed by UDP-N-acetylglucosamine 1-carboxyvinyltransferase: murA (DDD_2904).
Step 6: UDP-N-acetyl-3-(1-carboxyvinyl)-D-glucosamine <=> UDP-N-acetylmuramate. UDP-N-acetylmuramate + NAD+ <=> UDP-N-acetyl-3-(1-carboxyvinyl)-D-glucosamine + NADH + H+ (R03191, EC 1.3.1.98). Catalysed by UDP-N-acetylmuramate dehydrogenase: DDD_0581. Alternatively: UDP-N-acetylmuramate + NADP+ <=> UDP-N-acetyl-3-(1-carboxyvinyl)-D-glucosamine + NADPH + H+ (R03192, EC 1.3.1.98). Catalysed by UDP-N-acetylmuramate dehydrogenase: DDD_0581.

[Phenylalanine biosynthesis, chorismate => phenylpyruvate => phenylalanine (module M00024, partly present)]
Step 1: Chorismate <=> Prephenate (R01715, EC 5.4.99.5). Catalysed by chorismate mutase: DDD_1905.
Step 2: Prephenate <=> Phenylpyruvate. Prephenate <=> Phenylpyruvate + H2O + CO2 (R01373, EC 4.2.1.51). Catalysed by prephenate dehydratase: DDD_1902.
Step 3: Phenylpyruvate <=> L-Phenylalanine. L-Phenylalanine + 2-Oxoglutarate <=> Phenylpyruvate + L-Glutamate (R00694, EC 2.6.1.1, 2.6.1.9). Catalysed by aspartate aminotransferase: aspB, aatA; histidinol-phosphate aminotransferase: hisC.

[C1-unit interconversion, prokaryotes (module M00140, partly present)]
Step 1: Tetrahydrofolate <=> 5,10-Methylenetetrahydrofolate. 5,10-Methylenetetrahydrofolate + Glycine + H2O <=> Tetrahydrofolate + L-Serine (R00945, EC 2.1.2.1). Catalysed by glycine hydroxymethyltransferase: glyA (DDD_2333).
Step 2: 5,10-Methylenetetrahydrofolate <=> 5,10-Methenyltetrahydrofolate. 5,10-Methylenetetrahydrofolate + NADP+ <=> 5,10-Methenyltetrahydrofolate + NADPH (R01220, EC 1.5.1.5). Catalysed by methylenetetrahydrofolate dehydrogenase (NADP+) / methenyltetrahydrofolate cyclohydrolase: folD (DDD_0299).
Step 3: 5,10-Methenyltetrahydrofolate <=> 10-Formyltetrahydrofolate. 5,10-Methenyltetrahydrofolate + H2O <=> 10-Formyltetrahydrofolate + H+ (R01655, EC 3.5.4.9). Catalysed by methylenetetrahydrofolate dehydrogenase (NADP+) / methenyltetrahydrofolate cyclohydrolase: folD.
Step 4: 10-Formyltetrahydrofolate <=> Tetrahydrofolate. Reaction R00943. No gene is listed for this step.

[Serine biosynthesis, glycerate-3P => serine (module M00020, partly present)]
Step 1: 3-Phospho-D-glycerate <=> 3-Phosphonooxypyruvate. 3-Phospho-D-glycerate + NAD+ <=> 3-Phosphonooxypyruvate + NADH + H+ (R01513, EC 1.1.1.95). Catalysed by D-3-phosphoglycerate dehydrogenase / 2-oxoglutarate reductase: DDD_1805, DDD_3372.
Step 2: 3-Phosphonooxypyruvate <=> O-Phospho-L-serine. O-Phospho-L-serine + 2-Oxoglutarate <=> 3-Phosphonooxypyruvate + L-Glutamate (R04173, EC 2.6.1.52). Catalysed by phosphoserine aminotransferase: serC (DDD_3370).
Step 3: O-Phospho-L-serine <=> L-Serine. Reaction R00582. No gene is listed for this step.

[Polyamine biosynthesis, arginine => agmatine => putrescine => spermidine (module M00133, partly present)]
Step 1: L-Arginine <=> Agmatine. L-Arginine <=> Agmatine + CO2 (R00566, EC 4.1.1.19). Catalysed by arginine decarboxylase: speA (DDD_1959).
Step 2: Agmatine <=> Putrescine. Agmatine + H2O <=> Putrescine + Urea (R01157, EC 3.5.3.11). Catalysed by agmatinase: speB (DDD_1958).
Step 3: New starting compound: S-Adenosyl-L-methionine <=> S-Adenosylmethioninamine. Reaction R00178. No gene is listed for this step.
Step 4: S-Adenosylmethioninamine + Putrescine <=> Spermidine. Reaction R01920. No gene is listed for this step.

[Propanoyl-CoA metabolism, propanoyl-CoA => succinyl-CoA (module M00741, partly present)]
Step 1: Propanoyl-CoA <=> (S)-Methylmalonyl-CoA. Reaction R01859. No gene is listed for this step.
Step 2: (S)-Methylmalonyl-CoA <=> (R)-Methylmalonyl-CoA. (R)-Methylmalonyl-CoA <=> (S)-Methylmalonyl-CoA (R02765, EC 5.1.99.1). Catalysed by methylmalonyl-CoA/ethylmalonyl-CoA epimerase: DDD_1479.
Step 3: (R)-Methylmalonyl-CoA <=> Succinyl-CoA (R00833, EC 5.4.99.2). Catalysed by methylmalonyl-CoA mutase: mutA (DDD_3355), mutB (DDD_3360).

[Guanine ribonucleotide degradation, GMP => Urate (module M00959, partly present)]
Step 1: GMP <=> Guanosine. GMP + H2O <=> Guanosine + Orthophosphate (R01227, EC 3.1.3.5). Catalysed by 5'-nucleotidase: DDD_3603; 5'/3'-nucleotidase: surE (DDD_2032).
Step 2: Guanosine <=> Guanine. Guanosine + Orthophosphate <=> Guanine + alpha-D-Ribose 1-phosphate (R02147, EC 2.4.2.1). Catalysed by purine-nucleoside phosphorylase: punA (DDD_1897).
Step 3: Guanine <=> Xanthine. Reaction R01676. No gene is listed for this step.
Step 4: Xanthine <=> Urate. Reaction R02103 or R02107. No gene is listed for this step.

[Lutein biosynthesis, plants, lycopene => lutein (module M01040, partly present)]
Step 1: Lycopene <=> delta-Carotene. Reaction R06963. No gene is listed for this step.
Step 2: delta-Carotene <=> alpha-Carotene (R06962, EC 5.5.1.19). Catalysed by lycopene beta-cyclase: crtY.
Step 3: alpha-Carotene <=> Zeinoxanthin. alpha-Carotene + 2 Reduced ferredoxin + H+ + Oxygen <=> Zeinoxanthin + 2 Oxidized ferredoxin + H2O (R07530, EC 1.14.15.24). Catalysed by beta-carotene 3-hydroxylase: crtZ.
Step 4: Zeinoxanthin <=> Lutein. Reaction R07531. No gene is listed for this step.

[Further reactions]
- 3-Oxopropanoate <=> 3-Hydroxypropanoate. 3-Hydroxypropanoate + NADP+ <=> 3-Oxopropanoate + NADPH + H+ (R09289, EC 1.1.1.-). Catalysed by 3-hydroxy acid dehydrogenase / malonic semialdehyde reductase: DDD_1138.
- 2-Hydroxymuconate semialdehyde <=> 2-Hydroxymuconate. 2-Hydroxymuconate semialdehyde + NAD+ + H2O <=> 2-Hydroxymuconate + NADH + H+ (R02762, EC 1.2.1.85). Catalysed by aminomuconate-semialdehyde/2-hydroxymuconate-6-semialdehyde dehydrogenase: DDD_2048.
- 4-Hydroxy-2-oxopentanoate <=> Pyruvate + Acetaldehyde. Acetaldehyde + Pyruvate <=> 4-Hydroxy-2-oxopentanoate (R00750, EC 4.1.3.39). Catalysed by 4-hydroxy 2-oxovalerate aldolase: DDD_3546.
- 2-Hydroxy-5-methyl-cis,cis-muconic semialdehyde <=> 2-Hydroxy-5-methyl-cis,cis-muconate. 2-Hydroxy-5-methyl-cis,cis-muconic semialdehyde + NAD+ + H2O <=> 2-Hydroxy-5-methyl-cis,cis-muconate + NADH + H+ (R05353, EC 1.2.1.85). Catalysed by aminomuconate-semialdehyde/2-hydroxymuconate-6-semialdehyde dehydrogenase: DDD_2048.
- OPC8-CoA <=> trans-2-Enoyl-OPC8-CoA. OPC8-CoA + FAD <=> trans-2-Enoyl-OPC8-CoA + FADH2 (R07888, EC 1.3.3.6). Catalysed by acyl-CoA oxidase: DDD_0071.
- 3-Oxo-OPC8-CoA <=> OPC6-CoA. OPC6-CoA + Acetyl-CoA <=> CoA + 3-Oxo-OPC8-CoA (R07891, EC 2.3.1.16). Catalysed by acetyl-CoA acyltransferase: fadA.
- OPC6-CoA <=> trans-2-Enoyl-OPC6-CoA. OPC6-CoA + FAD <=> trans-2-Enoyl-OPC6-CoA + FADH2 (R07892, EC 1.3.3.6). Catalysed by acyl-CoA oxidase: DDD_0071.
- 3-Oxo-OPC6-CoA <=> OPC4-CoA. OPC4-CoA + Acetyl-CoA <=> CoA + 3-Oxo-OPC6-CoA (R07895, EC 2.3.1.16). Catalysed by acetyl-CoA acyltransferase: fadA.
- OPC4-CoA <=> trans-2-Enoyl-OPC4-CoA. OPC4-CoA + FAD <=> trans-2-Enoyl-OPC4-CoA + FADH2 (R07896, EC 1.3.3.6). Catalysed by acyl-CoA oxidase: DDD_0071.
- 3-Oxo-OPC4-CoA <=> (+)-7-Isojasmonic acid CoA. (+)-7-Isojasmonic acid CoA + Acetyl-CoA <=> CoA + 3-Oxo-OPC4-CoA (R07899, EC 2.3.1.16). Catalysed by acetyl-CoA acyltransferase: fadA.
- Dolichyl phosphate <=> Dolichyl beta-D-glucosyl phosphate. UDP-glucose + Dolichyl phosphate <=> UDP + Dolichyl beta-D-glucosyl phosphate (R01005, EC 2.4.1.117). Catalysed by dolichyl-phosphate beta-glucosyltransferase: DDD_2755.
- (2S)-Ethylmalonyl-CoA <=> (2R)-Ethylmalonyl-CoA (R09979, EC 5.1.99.1). Catalysed by methylmalonyl-CoA/ethylmalonyl-CoA epimerase: DDD_1479.
- 2-Oxoglutarate <=> L-Glutamate. L-Glutamate + NADP+ + H2O <=> 2-Oxoglutarate + Ammonia + NADPH + H+ (R00248, EC 1.4.1.4). Catalysed by glutamate dehydrogenase (NADP+): gdhA2 (DDD_0921).
- D-Erythrose 4-phosphate + Glycerone phosphate <=> Sedoheptulose 1,7-bisphosphate. Sedoheptulose 1,7-bisphosphate <=> Glycerone phosphate + D-Erythrose 4-phosphate (R01829, EC 4.1.2.13). Catalysed by fructose-bisphosphate aldolase, class II: fbaA.
- (S)-3-Methyl-2-oxopentanoic acid <=> L-Isoleucine. L-Isoleucine + 2-Oxoglutarate <=> (S)-3-Methyl-2-oxopentanoic acid + L-Glutamate (R02199, EC 2.6.1.42). Catalysed by branched-chain amino acid aminotransferase: ilvE, DDD_3342.
- 5-Oxopentanoate <=> Glutarate. 5-Oxopentanoate + NAD+ + H2O <=> Glutarate + NADH + H+ (R02401, EC 1.2.1.20). Catalysed by succinate-semialdehyde dehydrogenase / glutarate-semialdehyde dehydrogenase: DDD_2975, DDD_3304.
- Glutaryl-CoA <=> Crotonoyl-CoA. Glutaryl-CoA + Electron-transferring flavoprotein <=> Crotonoyl-CoA + Reduced electron-transferring flavoprotein + CO2 (R02488, EC 1.3.8.6). Catalysed by glutaryl-CoA dehydrogenase: DDD_0893.
- L-2-Aminoadipate 6-semialdehyde <=> L-2-Aminoadipate (R13037). Catalysed by L-aminoadipate-semialdehyde dehydrogenase: pcd (DDD_1150).
- alpha-D-Glucose 6-phosphate <=> beta-D-Glucose 6-phosphate (R02739, EC 5.3.1.9). Catalysed by glucose-6-phosphate isomerase: pgi.
- Uridine <=> alpha-D-Ribose 1-phosphate. Uridine + Orthophosphate <=> Uracil + alpha-D-Ribose 1-phosphate (R01876, EC 2.4.2.3). Catalysed by uridine phosphorylase: DDD_3280.
- 4-Amino-5-hydroxymethyl-2-methylpyrimidine diphosphate + 2-(2-Carboxy-4-methylthiazol-5-yl)ethyl phosphate <=> Thiamin monophosphate. 4-Amino-5-hydroxymethyl-2-methylpyrimidine diphosphate + 2-(2-Carboxy-4-methylthiazol-5-yl)ethyl phosphate <=> Thiamin monophosphate + Diphosphate + CO2 (R10712, EC 2.5.1.3). Catalysed by thiamine-phosphate pyrophosphorylase: DDD_3193.
- Thiamin monophosphate <=> Thiamin diphosphate. ATP + Thiamin monophosphate <=> ADP + Thiamin diphosphate (R00617, EC 2.7.4.16). Catalysed by thiamine-monophosphate kinase: DDD_1310.
- 2-Methoxy-6-all-trans-polyprenyl-1,4-benzoquinol <=> 5-Methoxy-2-methyl-3-(all-trans-polyprenyl)benzene-1,4-diol. S-Adenosyl-L-methionine + 2-Methoxy-6-all-trans-polyprenyl-1,4-benzoquinol <=> S-Adenosyl-L-homocysteine + 5-Methoxy-2-methyl-3-(all-trans-polyprenyl)benzene-1,4-diol (R09737, EC 2.1.1.201). Catalysed by demethylmenaquinone methyltransferase / 2-methoxy-6-polyprenyl-1,4-benzoquinol methylase: ubiE.
- UDP-glucose <=> UDP-glucuronate. UDP-glucose + H2O + 2 NAD+ <=> UDP-glucuronate + 2 NADH + 2 H+ (R00286, EC 1.1.1.22). Catalysed by UDPglucose 6-dehydrogenase: DDD_3558.
- D-Glucuronate <=> L-Gulonate. L-Gulonate + NADP+ <=> D-Glucuronate + NADPH + H+ (R01481, EC 1.1.1.2). Catalysed by alcohol dehydrogenase (NADP+): DDD_2147.
- Cob(II)yrinate a,c diamide <=> Adenosyl cobyrinate a,c diamide. 2 ATP + 2 Cob(II)yrinate a,c diamide + [Reduced NADPH---hemoprotein reductase] <=> 2 Triphosphate + 2 Adenosyl cobyrinate a,c diamide + [Oxidized NADPH---hemoprotein reductase] (R12184, EC 2.5.1.17). Catalysed by cob(I)alamin adenosyltransferase: DDD_0055.
- 2-Hydroxy-6-ketononatrienedioate <=> 2-Hydroxy-2,4-pentadienoate. 2-Hydroxy-6-ketononatrienedioate + H2O <=> 2-Hydroxy-2,4-pentadienoate + Fumarate (R06789, EC 3.7.1.14). Catalysed by 2-hydroxy-6-oxonona-2,4-dienedioate hydrolase: DDD_0808.
- Coproporphyrin III <=> Fe-coproporphyrin III. Fe-coproporphyrin III + 2 H+ <=> Coproporphyrin III + Fe2+ (R11329, EC 4.99.1.9). Catalysed by protoporphyrin/coproporphyrin ferrochelatase: hemH.
- Glycine <=> Iminoglycine. Glycine + Oxygen <=> Iminoglycine + Hydrogen peroxide (R07463, EC 1.4.3.19). Catalysed by glycine oxidase: DDD_0860.
- (Z)-But-2-ene-1,2,3-tricarboxylate <=> (2S,3R)-3-Hydroxybutane-1,2,3-tricarboxylate. (2S,3R)-3-Hydroxybutane-1,2,3-tricarboxylate <=> (Z)-But-2-ene-1,2,3-tricarboxylate + H2O (R04425, EC 4.2.1.99). Catalysed by aconitate hydratase A / 2-methylisocitrate dehydratase: DDD_2383.
- L-Leucine <=> 4-Methyl-2-oxopentanoate. L-Leucine + 2-Oxoglutarate <=> 4-Methyl-2-oxopentanoate + L-Glutamate (R01090, EC 2.6.1.42). Catalysed by branched-chain amino acid aminotransferase: ilvE, DDD_3342.
- 4-Methyl-2-oxopentanoate + Thiamin diphosphate <=> 3-Methyl-1-hydroxybutyl-ThPP + CO2 (R07601, EC 1.2.4.4). Catalysed by 2-oxoisovalerate dehydrogenase E1 component: DDD_2200, DDD_3159.
- 3-Methyl-1-hydroxybutyl-ThPP + Enzyme N6-(lipoyl)lysine <=> [Dihydrolipoyllysine-residue (2-methylpropanoyl)transferase] S-(3-methylbutanoyl)dihydrolipoyllysine + Thiamin diphosphate (R07602, EC 1.2.4.4). Catalysed by 2-oxoisovalerate dehydrogenase E1 component: DDD_2200, DDD_3159.
- 3-Methylcrotonyl-CoA <=> 3-Methylglutaconyl-CoA. ATP + 3-Methylcrotonyl-CoA + HCO3- <=> ADP + Orthophosphate + 3-Methylglutaconyl-CoA (R04138, EC 6.4.1.4). Catalysed by 3-methylcrotonyl-CoA carboxylase beta subunit: DDD_2407.
- (S)-3-Hydroxy-3-methylglutaryl-CoA <=> Acetoacetate. (S)-3-Hydroxy-3-methylglutaryl-CoA <=> Acetyl-CoA + Acetoacetate (R01360, EC 4.1.3.4). Catalysed by hydroxymethylglutaryl-CoA lyase: mvaB (DDD_2164).
- D-Glyceraldehyde 3-phosphate + Pyruvate <=> 1-Deoxy-D-xylulose 5-phosphate. Pyruvate + D-Glyceraldehyde 3-phosphate <=> 1-Deoxy-D-xylulose 5-phosphate + CO2 (R05636, EC 2.2.1.7). Catalysed by 1-deoxy-D-xylulose-5-phosphate synthase: dxs (DDD_1776).
- Oxaloacetate <=> L-Aspartate. L-Aspartate + 2-Oxoglutarate <=> Oxaloacetate + L-Glutamate (R00355, EC 2.6.1.1). Catalysed by aspartate aminotransferase: aspB, aatA.
- Coenzyme M 7-mercaptoheptanoylthreonine-phosphate heterodisulfide <=> Coenzyme B + Coenzyme M. Coenzyme M 7-mercaptoheptanoylthreonine-phosphate heterodisulfide + Dihydromethanophenazine <=> Coenzyme B + Coenzyme M + Methanophenazine (R04540, EC 1.8.98.1). Catalysed by heterodisulfide reductase subunit D: DDD_3081.
- (6Z,9Z,12Z,15Z,18Z,21Z)-Tetracosahexaenoyl-CoA => (2E,6Z,9Z,12Z,15Z,18Z,21Z)-Tetracosaheptaenoyl-CoA. (6Z,9Z,12Z,15Z,18Z,21Z)-Tetracosahexaenoyl-CoA + Oxygen <=> (2E,6Z,9Z,12Z,15Z,18Z,21Z)-Tetracosaheptaenoyl-CoA + Hydrogen peroxide (R07934, EC 1.3.3.6). Catalysed by acyl-CoA oxidase: DDD_0071.
- (6Z,9Z,12Z,15Z,18Z)-Tetracosapentaenoyl-CoA => (2E,6Z,9Z,12Z,15Z,18Z)-Tetracosahexaenoyl-CoA. (6Z,9Z,12Z,15Z,18Z)-Tetracosapentaenoyl-CoA + Oxygen <=> (2E,6Z,9Z,12Z,15Z,18Z)-Tetracosahexaenoyl-CoA + Hydrogen peroxide (R07950, EC 1.3.3.6). Catalysed by acyl-CoA oxidase: DDD_0071.
- N-Acetyl-L-glutamate 5-semialdehyde <=> N-Acetylornithine. N-Acetylornithine + 2-Oxoglutarate <=> N-Acetyl-L-glutamate 5-semialdehyde + L-Glutamate (R02283, EC 2.6.1.11). Catalysed by acetylornithine/N-succinyldiaminopimelate aminotransferase: argD.
- Anthraniloyl-CoA <=> 2-Methylquinolin-4-ol. Anthraniloyl-CoA + 2 Malonyl-CoA <=> 2-Methylquinolin-4-ol + 3 CO2 + 3 CoA (R12049, EC 2.3.1.-). Catalysed by acyl carrier protein: acpP (DDD_1272), DDD_3149.
- Indoleglycerol phosphate <=> Indole. Indoleglycerol phosphate <=> Indole + D-Glyceraldehyde 3-phosphate (R02340, EC 4.2.1.20). Catalysed by tryptophan synthase alpha chain: trpA; tryptophan synthase beta chain: trpB.
- Acetate <=> Acetyl-CoA. ATP + Acetate + CoA <=> AMP + Diphosphate + Acetyl-CoA (R00235, EC 6.2.1.1). Catalysed by acetyl-CoA synthetase: acsA (DDD_0481).
- 5,10-Methylenetetrahydrofolate <=> 5-Methyltetrahydrofolate. 5-Methyltetrahydrofolate + NAD+ <=> 5,10-Methylenetetrahydrofolate + NADH + H+ (R07168, EC 1.5.1.54). Catalysed by methylenetetrahydrofolate reductase (NADH): metF (DDD_1819).
- 2-Oxo-3-hydroxy-4-phosphobutanoate <=> O-Phospho-4-hydroxy-L-threonine. O-Phospho-4-hydroxy-L-threonine + 2-Oxoglutarate <=> 2-Oxo-3-hydroxy-4-phosphobutanoate + L-Glutamate (R05085, EC 2.6.1.52). Catalysed by phosphoserine aminotransferase: serC.
- 3-Amino-2-oxopropyl phosphate <=> Pyridoxine phosphate. 3-Amino-2-oxopropyl phosphate + 1-Deoxy-D-xylulose 5-phosphate <=> Pyridoxine phosphate + Orthophosphate + 2 H2O (R05838, EC 2.6.99.2). Catalysed by pyridoxine 5-phosphate synthase: pdxJ (DDD_1621).
- Pyridoxine phosphate <=> Pyridoxal phosphate. Pyridoxine phosphate + Oxygen <=> Hydrogen peroxide + Pyridoxal phosphate (R00278, EC 1.4.3.5). Catalysed by pyridoxamine 5'-phosphate oxidase: pdxH (DDD_2606), DDD_3617.
- IMP <=> Inosine. IMP + H2O <=> Inosine + Orthophosphate (R01126, EC 3.1.3.5). Catalysed by 5'-nucleotidase: DDD_3603; 5'/3'-nucleotidase: surE.
- AMP <=> Adenosine. AMP + H2O <=> Adenosine + Orthophosphate (R00183, EC 3.1.3.5). Catalysed by 5'-nucleotidase: DDD_3603; 5'/3'-nucleotidase: surE.
- Inosine <=> Hypoxanthine. Inosine + Orthophosphate <=> Hypoxanthine + alpha-D-Ribose 1-phosphate (R01863, EC 2.4.2.1). Catalysed by purine-nucleoside phosphorylase: punA.
- Thiamin monophosphate <=> Thiamine. Thiamin monophosphate + H2O <=> Thiamine + Orthophosphate (R02135, EC 3.1.3.100). Catalysed by ribosome biogenesis GTPase / thiamine phosphate phosphatase: engC (DDD_1906).
- 2-trans,6-trans-Farnesal <=> Farnesoic acid. 2-trans,6-trans-Farnesal + NAD+ + H2O <=> Farnesoic acid + NADH + H+ (R08146, EC 1.2.1.3). Catalysed by aldehyde dehydrogenase (NAD+): DDD_2916.
- (Gal)1 (GlcNAc)2 (S)1 <=> (Gal)1 (GlcNAc)1 (S)1. G13074 + H2O <=> G01391 + N-Acetyl-D-glucosamine (R07809, EC 3.2.1.52). Catalysed by hexosaminidase: DDD_3609.
- (Gal)1 (GlcNAc)2 (S)2 <=> (Gal)1 (GlcNAc)1 (S)1. G13073 + H2O <=> G01391 + N-Acetyl-D-glucosamine 6-sulfate (R07810, EC 3.2.1.52). Catalysed by hexosaminidase: DDD_3609.
- 7,8-Dihydroneopterin 3'-triphosphate <=> 6-Pyruvoyltetrahydropterin. 7,8-Dihydroneopterin 3'-triphosphate <=> 6-Pyruvoyltetrahydropterin + Triphosphate (R04286, EC 4.2.3.12). Catalysed by 6-pyruvoyltetrahydropterin/6-carboxytetrahydropterin synthase: DDD_1240, DDD_2087.
- N-Acetyl-D-mannosamine 6-phosphate <=> N-Acetylneuraminate 9-phosphate. N-Acetylneuraminate 9-phosphate + Orthophosphate <=> N-Acetyl-D-mannosamine 6-phosphate + Phosphoenolpyruvate + H2O (R04435, EC 2.5.1.56, 2.5.1.57). Catalysed by sialic acid synthase: DDD_2293.
- Ammonia <=> L-Glutamine. ATP + L-Glutamate + Ammonia <=> ADP + Orthophosphate + L-Glutamine (R00253, EC 6.3.1.2). Catalysed by glutamine synthetase: glnA (DDD_2775).
- (2R)-3-Sulfolactate <=> 3-Sulfopyruvate. (2R)-3-Sulfolactate + NAD+ <=> 3-Sulfopyruvate + NADH + H+ (R07136, EC 1.1.1.37). Catalysed by malate dehydrogenase: mdh.
- Propanoyl-CoA <=> Propenoyl-CoA. Propanoyl-CoA + Oxygen <=> Propenoyl-CoA + Hydrogen peroxide (R12356, EC 1.3.3.6). Catalysed by acyl-CoA oxidase: DDD_0071.
- D-Galacturonate <=> D-Tagaturonate (R01983, EC 5.3.1.12). Catalysed by glucuronate isomerase: DDD_0346.
- 4'-Dephosphorylated 1-PEtN-KDO-lipid A <=> H. pylori KDO-lipid A. 4'-Dephosphorylated 1-PEtN-KDO-lipid A + H2O <=> H. pylori KDO-lipid A + (R)-3-(Tetradecanoyloxy)hexadecanoic acid (R12204, EC 3.1.1.-). Catalysed by lipid A 3-O-deacylase: DDD_2920.
- L-Serine <=> Pyruvate. L-Serine <=> Pyruvate + Ammonia (R00220, EC 4.3.1.17). Catalysed by L-serine dehydratase: DDD_2733.
- 3-Aminopropanal <=> beta-Alanine. 3-Aminopropanal + NAD+ + H2O <=> beta-Alanine + NADH + H+ (R00904, EC 1.2.1.3). Catalysed by aldehyde dehydrogenase (NAD+): DDD_2916.
- 8-Amino-7-(carboxyamino)nonanoate <=> Dethiobiotin. 8-Amino-7-(carboxyamino)nonanoate + ATP <=> Dethiobiotin + ADP + Orthophosphate (R12934, EC 6.3.3.3). Catalysed by dethiobiotin synthetase: bioD.
- L-Histidine <=> Hercynine. L-Histidine + 3 S-Adenosyl-L-methionine + H+ <=> Hercynine + 3 S-Adenosyl-L-homocysteine (R01169, EC 2.1.1.44). Catalysed by L-histidine Nalpha-methyltransferase: DDD_1043.
- UDP-2-acetamido-2-deoxy-alpha-D-ribo-hex-3-uluronate <=> UDP-2-acetamido-3-amino-2,3-dideoxy-alpha-D-glucuronate. UDP-2-acetamido-2-deoxy-alpha-D-ribo-hex-3-uluronate + L-Glutamate <=> UDP-2-acetamido-3-amino-2,3-dideoxy-alpha-D-glucuronate + 2-Oxoglutarate (R10141, EC 2.6.1.98). Catalysed by UDP-2-acetamido-2-deoxy-ribo-hexuluronate aminotransferase: DDD_1172.
- N4-Acetylaminobutanal <=> 4-Acetamidobutanoate. N4-Acetylaminobutanal + NAD+ + H2O <=> 4-Acetamidobutanoate + NADH + H+ (R05050, EC 1.2.1.3). Catalysed by aldehyde dehydrogenase (NAD+): DDD_2916.
- (S)-Malate <=> Pyruvate + CO2. (S)-Malate + NADP+ <=> Pyruvate + CO2 + NADPH + H+ (R00216, EC 1.1.1.40). Catalysed by malate dehydrogenase (oxaloacetate-decarboxylating)(NADP+): maeB (DDD_1077).
- Sulfate <=> Adenylyl sulfate. ATP + Sulfate <=> Diphosphate + Adenylyl sulfate (R00529, EC 2.7.7.4). Catalysed by sulfate adenylyltransferase subunit 1: DDD_2265; sulfate adenylyltransferase subunit 2: cysD (DDD_2264).
- Adenylyl sulfate <=> 3'-Phosphoadenylyl sulfate. ATP + Adenylyl sulfate <=> ADP + 3'-Phosphoadenylyl sulfate (R00509, EC 2.7.1.25). Catalysed by adenylylsulfate kinase: DDD_2263.
- UDP-alpha-D-galactose <=> UDP-glucose. UDP-glucose <=> UDP-alpha-D-galactose (R00291, EC 5.1.3.2). Catalysed by UDP-glucose 4-epimerase: galE (DDD_1940).
- 1-Acyl-sn-glycerol 3-phosphate <=> Phosphatidate. Phosphatidate + CoA <=> 1-Acyl-sn-glycerol 3-phosphate + Acyl-CoA (R02241, EC 2.3.1.51). Catalysed by 1-acyl-sn-glycerol-3-phosphate acyltransferase: DDD_1492, DDD_1637.
- 2,5-Dioxopentanoate <=> 2-Oxoglutarate. 2,5-Dioxopentanoate + NADP+ + H2O <=> 2-Oxoglutarate + NADPH + H+ (R00264, EC 1.2.1.3). Catalysed by aldehyde dehydrogenase (NAD+): DDD_2916.
- 4-Amino-5-hydroxymethyl-2-methylpyrimidine diphosphate + 4-Methyl-5-(2-phosphooxyethyl)thiazole <=> Thiamin monophosphate. 4-Amino-5-hydroxymethyl-2-methylpyrimidine diphosphate + 4-Methyl-5-(2-phosphooxyethyl)thiazole <=> Diphosphate + Thiamin monophosphate (R03223, EC 2.5.1.3). Catalysed by thiamine-phosphate pyrophosphorylase: DDD_3193.
- Canthaxanthin <=> Phoenicoxanthin. Canthaxanthin + 2 Reduced ferredoxin + H+ + Oxygen <=> Phoenicoxanthin + 2 Oxidized ferredoxin + H2O (R07568, EC 1.14.15.24). Catalysed by beta-carotene 3-hydroxylase: crtZ.
- Phoenicoxanthin <=> Astaxanthin. Phoenicoxanthin + 2 Reduced ferredoxin + H+ + Oxygen <=> Astaxanthin + 2 Oxidized ferredoxin + H2O (R07572, EC 1.14.15.24). Catalysed by beta-carotene 3-hydroxylase: crtZ.
- 1,6-Anhydro-N-acetyl-beta-muramate <=> N-Acetylmuramic acid 6-phosphate. ATP + 1,6-Anhydro-N-acetyl-beta-muramate + H2O <=> ADP + N-Acetylmuramic acid 6-phosphate (R12755, EC 2.7.1.170). Catalysed by anhydro-N-acetylmuramic acid kinase: anmK (DDD_1938).
- Prephenate <=> 3-(4-Hydroxyphenyl)pyruvate. Prephenate + NAD+ <=> 3-(4-Hydroxyphenyl)pyruvate + CO2 + NADH + H+ (R01728, EC 1.3.1.12). Catalysed by prephenate dehydrogenase: DDD_1904.
- Succinate semialdehyde <=> Succinate. Succinate semialdehyde + NAD+ + H2O <=> Succinate + NADH + H+ (R00713, EC 1.2.1.16). Catalysed by succinate-semialdehyde dehydrogenase / glutarate-semialdehyde dehydrogenase: DDD_2975, DDD_3304.
- Succinate semialdehyde <=> Succinate. Succinate semialdehyde + NADP+ + H2O <=> Succinate + NADPH + H+ (R00714, EC 1.2.1.16, 1.2.1.79). Catalysed by succinate-semialdehyde dehydrogenase / glutarate-semialdehyde dehydrogenase: DDD_2975, DDD_3304.
- alpha-D-Glucose 6-phosphate <=> D-Glucose 1-phosphate. D-Glucose 1-phosphate <=> alpha-D-Glucose 6-phosphate (R00959, EC 5.4.2.2). Catalysed by phosphoglucomutase: DDD_3247.
- L-Arogenate <=> L-Phenylalanine. L-Arogenate <=> L-Phenylalanine + H2O + CO2 (R00691, EC 4.2.1.51). Catalysed by prephenate dehydratase: DDD_1902.
- L-Glutamate 5-semialdehyde <=> L-Glutamate. L-Glutamate 5-semialdehyde + NADP+ + H2O <=> L-Glutamate + NADPH + H+ (R13148, EC 1.2.1.88). Catalysed by 1-pyrroline-5-carboxylate dehydrogenase: DDD_1862.
- D-Mannose 6-phosphate <=> 3-Deoxy-D-glycero-D-galacto-non-2-ulopyranosonate 9-phosphate. Phosphoenolpyruvate + D-Mannose 6-phosphate + H2O <=> 3-Deoxy-D-glycero-D-galacto-non-2-ulopyranosonate 9-phosphate + Orthophosphate (R11439, EC 2.5.1.132). Catalysed by sialic acid synthase: DDD_2293.
- gamma-L-Glutamyl-L-cysteine <=> Glutathione. ATP + gamma-L-Glutamyl-L-cysteine + Glycine <=> ADP + Orthophosphate + Glutathione (R00497, EC 6.3.2.3). Catalysed by glutathione synthase: DDD_3067.
- D-Glucose 1-phosphate <=> D-Glucose 6-phosphate (R08639, EC 5.4.2.2). Catalysed by phosphoglucomutase: DDD_3247.
- GDP-4-dehydro-6-deoxy-D-mannose <=> GDP-L-fucose. GDP-L-fucose + NADP+ <=> GDP-4-dehydro-6-deoxy-D-mannose + NADPH + H+ (R05692, EC 1.1.1.271). Catalysed by GDP-L-fucose synthase: DDD_1445.
- UDP-N-acetyl-alpha-D-glucosamine <=> UDP-N-acetyl-D-mannosamine (R00420, EC 5.1.3.14). Catalysed by UDP-N-acetylglucosamine 2-epimerase (non-hydrolysing): DDD_2286.
- Hexadecanoic acid <=> Palmitoyl-CoA. ATP + Hexadecanoic acid + CoA <=> AMP + Palmitoyl-CoA + Diphosphate (R01280, EC 6.2.1.3). Catalysed by long-chain-fatty-acid---CoA ligase: fadD (DDD_3025).
- D-Ribose 5-phosphate <=> 5-Phospho-alpha-D-ribose 1-diphosphate. ATP + D-Ribose 5-phosphate <=> AMP + 5-Phospho-alpha-D-ribose 1-diphosphate (R01049, EC 2.7.6.1). Catalysed by ribose-phosphate pyrophosphokinase: DDD_0648, prs (DDD_1001).
- 2-Oxoadipate <=> Glutaryl-CoA. 2-Oxoadipate + CoA + NAD+ <=> Glutaryl-CoA + CO2 + NADH + H+ (R01933, EC 1.2.1.-). Catalysed by dihydrolipoyl dehydrogenase: lpdA2, lpd; 2-oxoglutarate dehydrogenase E2 component (dihydrolipoamide succinyltransferase): bfmBB, sucB, pdhC.
- Malonyl-[acyl-carrier protein] + Hexadecanoyl-[acp] <=> 3-Oxostearoyl-[acp]. Hexadecanoyl-[acp] + Malonyl-[acyl-carrier protein] <=> 3-Oxostearoyl-[acp] + Acyl-carrier protein + CO2 (R07762, EC 2.3.1.179, 2.3.1.41). Catalysed by 3-oxoacyl-[acyl-carrier-protein] synthase I: DDD_3150; 3-oxoacyl-[acyl-carrier-protein] synthase II: DDD_1197, fabF.
- 3-Oxostearoyl-[acp] <=> (3R)-3-Hydroxyoctadecanoyl-[acyl-carrier protein]. 3-Oxostearoyl-[acp] + NADPH + H+ <=> (3R)-3-Hydroxyoctadecanoyl-[acyl-carrier protein] + NADP+ (R07763, EC 1.1.1.100). Catalysed by 3-oxoacyl-[acyl-carrier protein] reductase: DDD_2056, DDD_2710, fabG.
- (3R)-3-Hydroxyoctadecanoyl-[acyl-carrier protein] <=> (2E)-Octadecenoyl-[acp]. (3R)-3-Hydroxyoctadecanoyl-[acyl-carrier protein] <=> (2E)-Octadecenoyl-[acp] + H2O (R07764, EC 2.3.1.-, 4.2.1.-). Catalysed by 3-hydroxyacyl-[acyl-carrier-protein] dehydratase: fabZ.
- (2E)-Octadecenoyl-[acp] <=> Octadecanoyl-[acyl-carrier protein]. (2E)-Octadecenoyl-[acp] + NADH + H+ <=> Octadecanoyl-[acyl-carrier protein] + NAD+ (R07765, EC 1.3.1.9). Catalysed by enoyl-[acyl-carrier protein] reductase I: fabI; enoyl-[acyl-carrier protein] reductase II: DDD_0028.
- Retinol <=> Retinal. Retinol + NAD+ <=> Retinal + NADH + H+ (R02124, EC 1.1.1.1). Catalysed by alcohol dehydrogenase, propanol-preferring: DDD_3297.
- Links beta-Carotene and Zeaxanthin. beta-Carotene + 4 Reduced ferredoxin + 2 H+ + 2 Oxygen <=> Zeaxanthin + 4 Oxidized ferredoxin + 2 H2O (R09747, EC 1.14.15.24). Catalysed by beta-carotene 3-hydroxylase: crtZ.
- CoA <=> Acyl-carrier protein. CoA + Apo-[acyl-carrier protein] <=> Adenosine 3',5'-bisphosphate + Acyl-carrier protein (R01625, EC 2.7.8.-). Catalysed by 4'-phosphopantetheinyl transferase: DDD_0145, DDD_1516.
- Acyl-carrier protein <=> Pantetheine 4'-phosphate. Acyl-carrier protein + H2O <=> Pantetheine 4'-phosphate + Apo-[acyl-carrier protein] (R01623, EC 3.1.4.14). Catalysed by acyl carrier protein phosphodiesterase: DDD_3006.
- Hexadecanoyl-[acp] <=> Hexadecenoyl-[acyl-carrier protein]. Hexadecanoyl-[acp] + 2 Reduced ferredoxin + Oxygen + 2 H+ <=> Hexadecenoyl-[acyl-carrier protein] + 2 Oxidized ferredoxin + 2 H2O (R08161, EC 1.14.19.2). Catalysed by acyl-[acyl-carrier protein] desaturase: DDD_1638.
- Acetoacetyl-CoA <=> Acetoacetate. Succinyl-CoA + Acetoacetate <=> Succinate + Acetoacetyl-CoA (R00410, EC 2.8.3.5). Catalysed by 3-oxoacid CoA-transferase subunit A: DDD_1364; 3-oxoacid CoA-transferase subunit B: scoB (DDD_1362).
